AGORA2 Streptococcus mutans TCI 123: Purine catabolism
Organism: Streptococcus mutans TCI 123
17 reactions and 21 genes.

1. 5aizc decarboxylase (5AIZCDC), EC 4.1.1.21
   5-amino-1-(5-phospho-D-ribosyl)imidazole-4-carboxylate + H+ => 5-amino-1-(5-phospho-D-ribosyl)imidazole + CO2  (cytosol)
   Genes: (K73_RS0100245 and K73_RS0100240) or K73_RS0100245 or K73_RS0100240
   MetaNetX MNXR81638

2. 5-Hydroxyisourate amidohydrolase (5HISAH)
   5-Hydroxyisourate + H2O <=> 5-Hydroxy-2-oxo-4-ureido-2,5-dihydro-1H-imidazole-5-carboxylate + H+  (cytosol)
   Genes: WP_002263270.1 or K73_RS0105500

3. Adenosine Deaminase (ADA), EC 3.5.4.4
   Adenosine + H2O + H+ => Inosine + Ammonium  (cytosol)
   Genes: K73_RS0105865 or WP_032497965.1
   Rhea 24411; KEGG R01560; MetaNetX MNXR95432

4. Purine-Nucleoside Phosphorylase (Inosine) (PUNP5), EC 2.4.2.1, 2.4.2.15
   Inosine + phosphate <=> Hypoxanthine + alpha-D-Ribose 1-phosphate  (cytosol)
   Genes: (K73_RS0105575 or K73_RS0105565) or (WP_002263785.1 or WP_002289755.1 or WP_002264102.1)
   Rhea 27649; KEGG R01863; MetaNetX MNXR103347

5. Purine-Nucleoside Phosphorylase (Deoxyinosine) (PUNP6), EC 2.4.2.1, 2.4.2.4
   Deoxyinosine + phosphate <=> 2-Deoxy-D-ribose 1-phosphate + Hypoxanthine  (cytosol)
   Genes: (K73_RS0105565 or K73_RS0105575) or (WP_002263785.1 or WP_002289755.1 or WP_002264102.1)
   Rhea 27753; KEGG R02748; MetaNetX MNXR103348

6. Purine-Nucleoside Phosphorylase (Deoxyadenosine) (PUNP2), EC 2.4.2.1
   2-deoxyadenosine + phosphate <=> 2-Deoxy-D-ribose 1-phosphate + Adenine  (cytosol)
   Genes: (K73_RS0105575 or K73_RS0105565) or (WP_002263785.1 or WP_002289755.1 or WP_002264102.1)
   Rhea 27745; KEGG R02557; MetaNetX MNXR103344

7. Purine-Nucleoside Phosphorylase (Deoxyguanosine) (PUNP4), EC 2.4.2.1, 2.4.2.4
   Deoxyguanosine + phosphate <=> 2-Deoxy-D-ribose 1-phosphate + Guanine  (cytosol)
   Genes: (K73_RS0105565 or K73_RS0105575) or (WP_002264102.1 or WP_002289755.1 or WP_002263785.1)
   Rhea 27741; KEGG R01969; MetaNetX MNXR103346

8. Guanine Deaminase (GUAD), EC 3.5.4.3
   Guanine + H2O + H+ => Ammonium + Xanthine  (cytosol)
   Genes: K73_RS0105865 or WP_032497965.1
   Rhea 14668; KEGG R01676; MetaNetX MNXR100464

9. Xanthine hydrolysis (XNTHNH)
   H2O + Xanthine <=> 5-Ureido-4-imidazole carboxylate + H+  (cytosol)
   Genes: K73_RS0105520

10. 5-Ureido-4-imidazole carboxylate hydrolase (UICH)
   5-Ureido-4-imidazole carboxylate + H2O + 2 H+ <=> 4-Amino-5-imidazolecarboxylic acid + CO2 + Ammonium  (cytosol)
   Genes: K73_RS0101155 or WP_002273609.1

11. Xanthine phosphoribosyltransferase, reversible (XPPTr), EC 2.4.2.22, 2.4.2.8
   Diphosphate + Xanthosine 5-phosphate <=> 5-Phospho-alpha-D-ribose 1-diphosphate + Xanthine  (cytosol)
   Genes: hpt or K73_RS0100060
   MetaNetX MNXR70076

12. Purine-Nucleoside Phosphorylase (Guanosine) (PUNP3), EC 2.4.2.1, 2.4.2.15
   Guanosine + phosphate <=> Guanine + alpha-D-Ribose 1-phosphate  (cytosol)
   Genes: (K73_RS0105565 or K73_RS0105575) or (WP_002289755.1 or WP_002264102.1 or WP_002263785.1)
   Rhea 13236; KEGG R02147; MetaNetX MNXR103345

13. Purine nucleoside:orthophosphate ribosyltransferase (PNSDOPRT)
   Nebularine + phosphate <=> Purine + alpha-D-Ribose 1-phosphate  (cytosol)
   Genes: WP_002263785.1 or WP_002289755.1 or WP_002264102.1

14. Urate-3-ribonucleoside:orthophosphate D-ribosyltransferase (URNRT)
   phosphate + Urate-3-ribonucleoside <=> alpha-D-Ribose 1-phosphate + Urate  (cytosol)
   Genes: WP_019321236.1 or K73_RS0105105

15. N-Formiminoglycine hydroxylase (FGLYH)
   N-Formimidoylglycine <=> 4-Imidazolone + H2O + H+  (cytosol)
   Genes: K73_RS0105520

16. 5-Nucleotidase (IMP) (NTD11), EC 3.1.3.5, 3.1.3.99
   H2O + IMP => Inosine + phosphate  (cytosol)
   Genes: WP_032525270.1 or WP_019320717.1 or K73_RS0105495
   Rhea 27721; KEGG R01126; MetaNetX MNXR102030

17. Ureidoglycine aminohydrolase (URDGLYAH), EC 3.5.3.26
   H2O + Ureidoglycine <=> Ammonium + (-)-Ureidoglycolate  (cytosol)
   Genes: K73_RS0101155 or WP_002273609.1
   MetaNetX MNXR84385